BiGGr 562_33453: Valine, leucine, and isoleucine metabolism
Organism: Escherichia coli (genome 562.33453)
16 reactions and 15 genes.
The model file names no subsystems; reactions are grouped by the subsystem or pathway that their identifiers have in BiGG, VMH, KEGG or MetaCyc, so a group may be only a fragment of its pathway.

1. 3-isopropylmalate dehydrogenase, EC 1.1.1.85
   (2R,3S)-3-isopropylmalate(2-) + NAD(1-) → (2S)-2-isopropyl-3-oxosuccinate(2-) + hydron + NADH(2-)  (cytosol)
   Genes: JLAILGFM_03784
   Rhea 10892

2. 2-Oxo-4-methyl-3-carboxypentanoate decarboxylation, EC 1.1.1.85
   (2S)-2-isopropyl-3-oxosuccinate(2-) + hydron → 4-methyl-2-oxopentanoate + CO2  (cytosol)
   Genes: none (spontaneous)
   Rhea 25078

3. leucine transaminase (irreversible), EC 2.6.1.42, 2.6.1.6, 2.6.1.67
   4-methyl-2-oxopentanoate + L-glutamate(1-) → 2-oxoglutarate(2-) + L-leucine zwitterion  (cytosol)
   Genes: JLAILGFM_04637 or JLAILGFM_04315
   Rhea 18321

4. isoleucine transaminase, EC 2.6.1.42
   2-oxoglutarate(2-) + L-isoleucine zwitterion ⇌ (S)-3-methyl-2-oxovalerate + L-glutamate(1-)  (cytosol)
   Genes: JLAILGFM_04637
   Rhea 24801

5. valine transaminase, EC 2.6.1.42, 2.6.1.6
   2-oxoglutarate(2-) + L-valine zwitterion ⇌ 3-methyl-2-oxobutanoate + L-glutamate(1-)  (cytosol)
   Genes: JLAILGFM_04637
   Rhea 24813

6. 2-isopropylmalate synthase, EC 2.3.3.13
   3-methyl-2-oxobutanoate + acetyl-CoA(4-) + H2O → (2S)-2-isopropylmalate(2-) + coenzyme A(4-) + hydron  (cytosol)
   Genes: JLAILGFM_03783
   Rhea 21524

7. 2-isopropylmalate hydratase, EC 4.2.1.33
   2-isopropylmaleate(2-) + H2O ⇌ (2S)-2-isopropylmalate(2-)  (cytosol)
   Genes: JLAILGFM_03786 and JLAILGFM_03785
   Rhea 16293

8. 2-aceto-2-hydroxybutanoate synthase, EC 2.2.1.6
   2-oxobutanoate + hydron + pyruvate → (S)-2-acetyl-2-hydroxybutanoate + CO2  (cytosol)
   Genes: (JLAILGFM_00027 and JLAILGFM_00026) or (JLAILGFM_03781 and JLAILGFM_03780)
   Rhea 27654

9. ketol-acid reductoisomerase (2-Acetolactate), EC 1.1.1.86
   (S)-2-acetyl-2-hydroxybutanoate + hydron + NADPH(4-) ⇌ (2R,3R)-2,3-dihydroxy-3-methylpentanoate + NADP(3-)  (cytosol)
   Genes: JLAILGFM_04633
   Rhea 13493

10. Dihydroxy-acid dehydratase (2,3-dihydroxy-3-methylpentanoate), EC 4.2.1.9
   (2R,3R)-2,3-dihydroxy-3-methylpentanoate → (S)-3-methyl-2-oxovalerate + H2O  (cytosol)
   Genes: JLAILGFM_04636
   Rhea 27694

11. ketol-acid reductoisomerase (2,3-dihydroxy-3-methylbutanoate), EC 1.1.1.383, 1.1.1.86
   (R)-2,3-dihydroxy-3-methylbutanoate + NADP(3-) ⇌ (2S)-2-hydroxy-2-methyl-3-oxobutanoate + hydron + NADPH(4-)  (cytosol)
   Genes: JLAILGFM_04633
   Rhea 22068

12. acetolactate synthase, EC 2.2.1.6
   hydron + 2 pyruvate → (2S)-2-hydroxy-2-methyl-3-oxobutanoate + CO2  (cytosol)
   Genes: (JLAILGFM_03781 and JLAILGFM_03780) or (JLAILGFM_00027 and JLAILGFM_00026)
   Rhea 25249

13. Valine-pyruvate aminotransferase, EC 2.6.1.66
   3-methyl-2-oxobutanoate + L-alanine ⇌ pyruvate + L-valine zwitterion  (cytosol)
   Genes: JLAILGFM_00135
   Rhea 22912

14. dihydroxy-acid dehydratase (2,3-dihydroxy-3-methylbutanoate), EC 4.2.1.9
   (R)-2,3-dihydroxy-3-methylbutanoate → 3-methyl-2-oxobutanoate + H2O  (cytosol)
   Genes: JLAILGFM_04636
   Rhea 24809

15. 3-isopropylmalate dehydratase, EC 4.2.1.33
   (2R,3S)-3-isopropylmalate(2-) ⇌ 2-isopropylmaleate(2-) + H2O  (cytosol)
   Genes: JLAILGFM_03786 and JLAILGFM_03785
   Rhea 10676

16. L-threonine deaminase, EC 4.3.1.19
   L-threonine zwitterion → 2-oxobutanoate + ammonium  (cytosol)
   Genes: JLAILGFM_04635 or JLAILGFM_00603
   Rhea 22108